AGORA2 Salmonella enterica subsp enterica serovar Agona str 03 O 05: Urea cycle
Organism: Salmonella enterica subsp enterica serovar Agona str 03 O 05
9 reactions and 21 genes.

1. N-acetylglutamate synthase, EC 2.3.1.1
   Acetyl-CoA + L-glutamate -> N-acetyl-L-glutamate(2-) + Coenzyme A + proton  (cytosol)
   Genes: 1265636.3.191_1.peg

2. Acetylornithine deacetylase, reversible, EC 3.5.1.14, 3.5.1.16
   N(2)-acetyl-L-ornithine + Water <-> Acetate + Ornithine  (cytosol)
   Genes: 1265636.3.1097.peg or 1265636.3.2720_10.peg or 1265636.3.748.peg

3. Glycine Amidinotransferase, Cytosolic, EC 2.1.4.1
   L-arginine + Glycine <-> guanidinoacetic acid + Ornithine  (cytosol)
   Genes: SA03_RS18640 or SA03_RS23740 or WP_000130175.1 or SA03_RS22475

4. ornithine carbamoyltransferase, EC 2.1.3.3
   Carbamoyl phosphate + Ornithine <-> L-citrulline + proton + hydrogenphosphate  (cytosol)
   Genes: 1265636.3.4445_21.peg or 1265636.3.4451_21.peg

5. Ornithine Decarboxylase, EC 4.1.1.17
   proton + Ornithine -> Carbon dioxide + Putrescine  (cytosol)
   Genes: (WP_000839737.1 or SA03_RS08640 or SA03_RS14380 or WP_001292402.1) or (SA03_RS21350 or WP_000056587.1 or WP_000132306.1 or SA03_RS08155)

6. Spermidine Synthase, EC 2.5.1.16
   S-Adenosylmethioninamine + Putrescine -> 5-Methylthioadenosine + proton + Spermidine  (cytosol)
   Genes: SA03_RS26260

7. N-acetyl-g-glutamyl-phosphate reductase, EC 1.2.1.38
   2-acetamido-5-oxopentanoate + Nicotinamide adenine dinucleotide phosphate + hydrogenphosphate <-> N-acetyl-L-gamma-glutamyl phosphate(3-) + proton + Nicotinamide adenine dinucleotide phosphate - reduced  (cytosol)
   Genes: 1265636.3.3395.peg

8. Arginase, EC 3.5.3.1
   L-arginine + Water -> Ornithine + Urea  (cytosol)
   Genes: WP_071596686.1

9. L-Glutamate 5-Semialdehyde Dehydratase (Spontaneous)
   L-Glutamate 5-semialdehyde -> 1-Pyrroline-5-carboxylate + Water + proton  (cytosol)